One subsystem of 28132.5 (emmamglass/PATHGENN), a genome-scale metabolic model of Prevotella melaninogenica: 15 reactions and 19 genes.
The model file names no subsystems; reactions are grouped by the subsystem or pathway that their identifiers have in BiGG, VMH, KEGG or MetaCyc, so a group may be only a fragment of its pathway.
Gene identifiers with a prefix, such as pmuc:ING2E5A_2393, appear to be sequence matches in KEGG and can belong to other species.

- H2O + NAD → Nicotinamide ribonucleotide + AMP + 2 H+ in the cytosol. NAD diphosphatase (EC 3.6.1.22, 3.6.1.9), encoded by pmuc:ING2E5A_2393 or pje:CRM71_04505.
- H2O + Nicotinamide ribonucleotide ⇌ N-Ribosylnicotinamide + Phosphate in the cytosol. Nicotinamide ribonucleotide phosphohydrolase (EC 3.1.3.5), encoded by ble:BleG1_3371 or sala:ESZ53_08050 or pfus:ADJ77_04420 or dun:FDZ78_08885 or pmz:HMPREF0659_A6915 or mfn:Ga0123462_0850 or pmz:HMPREF0659_A6072.
- Phosphate + N-Ribosylnicotinamide ⇌ Nicotinamide + H+ + Ribose 1-phosphate in the cytosol. N-Ribosylnicotinamide:orthophosphate ribosyltransferase (EC 2.4.2.1), encoded by pmz:HMPREF0659_A5845.
- H2O + Nicotinamide ⇌ NH3 + Niacin in the cytosol. Nicotinamidase (EC 3.5.1.19, 3.5.1.4), encoded by pmz:HMPREF0659_A5518.
- Nicotinate D-ribonucleoside + Phosphate ⇌ Niacin + H+ + Ribose 1-phosphate in the cytosol. Nicotinate D-ribonucleoside:orthophosphate ribosyltransferase (EC 2.4.2.1), encoded by pmz:HMPREF0659_A5845.
- PPi + Nicotinate ribonucleotide ⇌ PRPP + Niacin in the cytosol. Nicotinate Phosphoribosyltransferase (EC 2.4.2.11), encoded by pmz:HMPREF0659_A5768.
- ATP + Nicotinamide ribonucleotide ⇌ NAD + PPi in the cytosol. Atp:Nicotinamide-Nucleotide Adenylyltransferase, Nucleus (EC 2.7.7.1, 2.7.7.18), encoded by vbc:C5Q97_19795 or pmz:HMPREF0659_A5245.
- H2O + Nicotinamide ribonucleotide ⇌ NH3 + Nicotinate ribonucleotide in the cytosol. Nicotinamide-D-ribonucleotide amidohydrolase (EC 3.5.1.42), encoded by pje:CRM71_10605.
- Deamido-NAD + H2O ⇌ Nicotinate ribonucleotide + AMP + 2 H+ in the cytosol. Deamino-NAD+ nucleotidohydrolase (EC 3.6.1.22, 3.6.1.9), encoded by pmuc:ING2E5A_2393 or pje:CRM71_04505.
- H2O + Nicotinate ribonucleotide → Nicotinate D-ribonucleoside + Phosphate in the cytosol. Nicotinate D-ribonucleotide phosphohydrolase (EC 3.1.3.5), encoded by ble:BleG1_3371 or sala:ESZ53_08050 or pfus:ADJ77_04420 or dun:FDZ78_08885 or pmz:HMPREF0659_A6915 or mfn:Ga0123462_0850 or pmz:HMPREF0659_A6072.
- ATP + Nicotinate ribonucleotide → PPi + Deamido-NAD in the cytosol. Atp:Nicotinamide-Nucleotide Adenylyltransferase, Nucleus (EC 2.7.7.1, 2.7.7.18), encoded by vbc:C5Q97_19795 or pmz:HMPREF0659_A5245.
- H2O + ATP + L-Glutamine + Deamido-NAD → NAD + PPi + AMP + L-Glutamate + 2 H+ in the cytosol. Nad(+) Synthase (Glutamine-Hydrolysing) (EC 6.3.5.1), encoded by pmz:HMPREF0659_A6821.
- O2 + L-Aspartate → H2O2 + Iminoaspartate in the cytosol. L-Aspartate Oxidase (EC 1.4.3.16), encoded by pmz:HMPREF0659_A6950.
- Iminoaspartate + Glycerone-phosphate → Quinolinate + 2 H2O + Phosphate + H+ in the cytosol. Quinolinate Synthase (EC 2.5.1.72), encoded by pmz:HMPREF0659_A6949.
- ATP + NAD ⇌ NADP + ADP + H+ in the cytosol. Rxnbwi-19.X (EC 2.7.1.23), encoded by pmz:HMPREF0659_A5148.

Subsystem: Nicotinate and nicotinamide metabolism